Cardiolipin Biosynthesis CL(11:0/18:2(9Z,11Z)/20:0/a-25:0) (SMP0611097)

Organism: Rattus norvegicus
Category: Metabolite Pathway / Metabolic
Propagated by homology from SMP0185287

Summary:
Cardiolipin (CL) is an important component of the inner mitochondrial membrane where it constitutes about 20% of the total lipid composition. It is essential for the optimal function of numerous enzymes that are involved in mitochondrial energy metabolism (Wikipedia). Cardiolipin biosynthesis occurs mainly in the mitochondria, but there also exists an alternative synthesis route for CDP-diacylglycerol that takes place in the endoplasmic reticulum. This second route may supplement this pathway. All membrane-localized enzymes are coloured dark green in the image. First, dihydroxyacetone phosphate (or glycerone phosphate) from glycolysis is used by the cytosolic enzyme glycerol-3-phosphate dehydrogenase [NAD(+)] to synthesize sn-glycerol 3-phosphate. Second, the mitochondrial outer membrane enzyme glycerol-3-phosphate acyltransferase esterifies an acyl-group to the sn-1 position of sn-glycerol 3-phosphate to form 1-acyl-sn-glycerol 3-phosphate (lysophosphatidic acid or LPA). Third, the enzyme 1-acyl-sn-glycerol-3-phosphate acyltransferase converts LPA into phosphatidic acid (PA or 1,2-diacyl-sn-glycerol 3-phosphate) by esterifying an acyl-group to the sn-2 position of the glycerol backbone. PA is then transferred to the inner mitochondrial membrane to continue cardiolipin synthesis. Fourth, magnesium-dependent phosphatidate cytidylyltransferase catalyzes the conversion of PA into CDP-diacylglycerol. Fifth, CDP-diacylglycerol--glycerol-3-phosphate 3-phosphatidyltransferase synthesizes phosphatidylglycerophosphate (PGP). Sixth, phosphatidylglycerophosphatase and protein-tyrosine phosphatase dephosphorylates PGP to form phosphatidylglycerol (PG). Last, cardiolipin synthase catalyzes the synthesis of cardiolipin by transferring a phosphatidyl group from a second CDP-diacylglycerol to PG. It requires a divalent metal cation cofactor.

References:
PMID 15057822, PMID 22673903, PMID 15489334, PMID 15632090